Reactions with no subsystem in Salmonella enterica subsp enterica serovar Enteritidis str 561362 1 1
Subsystem of AGORA2 Salmonella enterica subsp enterica serovar Enteritidis str 561362 1 1, a genome-scale metabolic model of Salmonella enterica subsp enterica serovar Enteritidis str 561362 1 1, version 2.01. It holds 31 reactions and 16 genes.

reaction | equation | compartment | EC | gene rule | PMID
ATP synthase (four protons for one ATP), periplasmatic | ADP [cytosol] + 4 H+ [periplasm] + phosphate [cytosol] -> ATP [cytosol] + H2O [cytosol] + 3 H+ [cytosol] | several | - | - | -
cytochrome oxidase bd (ubiquinol-8: 2 protons), periplasmatic | 2 H+ [cytosol] + 0.5 O2 [cytosol] + Ubiquinol-8 [cytosol] -> H2O [cytosol] + 2 H+ [periplasm] + Ubiquinone-8 [cytosol] | several | - | - | -
formate dehydrogenase (quinone-8: 2 protons), periplasmatic | Formate [cytosol] + 3 H+ [cytosol] + Ubiquinone-8 [cytosol] -> CO2 [cytosol] + 2 H+ [periplasm] + Ubiquinol-8 [cytosol] | several | - | - | -
frdo | Reduced ferredoxin + NADP+ -> Oxidized ferredoxin + H+ + NADPH | cytosol | 1.18.1.2 | - | -
hydrogenase (ubiquinone-8: 2 protons), periplasmatic | Hydrogen [cytosol] + 2 H+ [cytosol] + Ubiquinone-8 [cytosol] -> 2 H+ [periplasm] + Ubiquinol-8 [cytosol] | several | - | - | -
NADH dehydrogenase (ubiquinone-8 ) | H+ + NADH + Ubiquinone-8 -> NAD+ + Ubiquinol-8 | cytosol | 1.6.5.3 | SEEE6211_RS28290 | -
NADH dehydrogenase (ubiquinone-8 & 3.5 protons), periplasmatic | 4.5 H+ [cytosol] + NADH [cytosol] + Ubiquinone-8 [cytosol] -> 3.5 H+ [periplasm] + NAD+ [cytosol] + Ubiquinol-8 [cytosol] | several | - | - | -
Nitrate reductase (Ubiquinol-8), periplasmatic | 2 H+ [cytosol] + Nitrate [cytosol] + Ubiquinol-8 [cytosol] -> H2O [cytosol] + 2 H+ [periplasm] + Nitrite [cytosol] + Ubiquinone-8 [cytosol] | several | - | - | -
nitrite Reductase (NADH) | 5 H+ + 3 NADH + Nitrite -> 2 H2O + 3 NAD+ + Ammonium | cytosol | 1.7.1.15 | 984217.3.3227_51.peg | -
Nitrite reductase (NADP) | 5 H+ + 3 NADPH + Nitrite -> 2 H2O + 3 NADP+ + Ammonium | cytosol | 1.7.1.4 | 984217.3.3227_51.peg | -
Cytochrome c nitrite reductase | 6 Ferricytochrome c + 2 H2O + Ammonium <-> 6 Ferrocytochrome C + 8 H+ + Nitrite | cytosol | 1.7.2.2 | SEEE6211_RS27110 | -
Respiratory nitrate reductase, periplasmic (Ubiquinol), periplasmatic | Nitrate [periplasm] + Ubiquinol-8 [cytosol] -> H2O [periplasm] + Nitrite [periplasm] + Ubiquinone-8 [cytosol] | several | - | - | -
Ammonia-forming cytochrome c nitrite reductase, periplasmic (Menaquinol), periplasmatic | 2 H+ [periplasm] + 3 Menaquinol 8 [cytosol] + Nitrite [periplasm] -> 2 H2O [periplasm] + 3 Menaquinone 8 [cytosol] + Ammonium [periplasm] | several | - | - | -
Hydrogenase (menaquinone8: 2 protons), periplasmatic | Hydrogen [cytosol] + 2 H+ [cytosol] + Menaquinone 8 [cytosol] -> 2 H+ [periplasm] + Menaquinol 8 [cytosol] | several | - | - | -
Cytochrome oxidase, proton pump (Menaquinol), periplasmatic | 4 H+ [cytosol] + Menaquinol 8 [cytosol] + 0.5 O2 [cytosol] -> H2O [cytosol] + 4 H+ [periplasm] + Menaquinone 8 [cytosol] | several | - | - | -
NADH dehydrogenase (menaquinone-8 & 0 protons) | H+ + Menaquinone 8 + NADH -> Menaquinol 8 + NAD+ | cytosol | 1.6.5.3 | SEEE6211_RS28290 | -
cytochrome oxidase bd (menaquinol-8: 2 protons), periplasmatic | 2 H+ [cytosol] + Menaquinol 8 [cytosol] + 0.5 O2 [cytosol] -> H2O [cytosol] + 2 H+ [periplasm] + Menaquinone 8 [cytosol] | several | - | - | -
bio1 | 0.0030965 10-Formyltetrahydrofolate + 0.0030965 2-Demethylmenaquinone 8 + 0.0030965 5-Methyltetrahydrofolate + 0.0030965 acyl carrier protein + 0.025011 Peptidoglycan polymer (n subunits) + 0.0030965 Adenosylcobalamin + 0.42793 L-alanine + 0.0030965 S-Adenosyl-L-methionine + 0.2467 L-arginine + 0.20083 L-asparagine + 0.20083 L-aspartate + 40.1102 ATP + 0.0030965 calcium(2+) + 0.0030965 Chloride + 0.010648 cardiolipin (tetraoctadecanoyl, n-C18:0) + 0.010648 cardiolipin (14-methyl-hexadecanoyl, anteiso-C17) + 0.010648 cardiolipin (15-methyl-hexadecanoyl, iso-C17) + 0.0030965 CoA + 0.0030965 Co2+ + 0.025011 core oligosaccharide lipid A + 0.084104 CTP + 0.0030965 Cu2+ + 0.076147 L-cysteine + 0.01538 dATP + 0.016661 dCTP + 0.016661 dGTP + DNA replication + 0.02504 dTDP-L-rhamnose + 0.01538 dTTP + 0.0030965 FAD + 0.0030965 Fe2+ + 0.0030965 Fe3+ + 0.21909 L-glutamine + 0.21909 L-glutamate + 0.50987 Glycine + 0.0030965 Reduced glutathione + 0.13541 GTP + 35.5403 H2O + 0.079264 L-histidine + 0.2418 L-isoleucine + 0.0030965 potassium + 0.02504 KDO(2)-lipid IV(A) with laurate + 0.37539 L-leucine + 0.28544 L-lysine + 0.1278 L-methionine + 0.0030965 magnesium + 0.0030965 Mn2+ + 0.0030965 Menaquinone 8 + 0.0030965 NAD+ + 0.0030965 NADP+ + 0.010648 phosphatidylethanolamine (dioctadecanoyl, n-C18:0) + 0.010648 Phosphatidylethanolamine (14-methyl-hexadecanoyl, anteiso-C17) + 0.010648 Phosphatidylethanolamine (15-methyl-hexadecanoyl, iso-C17) + 0.010648 Phosphatidylglycerol (dioctadecanoyl, n-C18:0) + 0.010648 Phosphatidylglycerol (14-methyl-hexadecanoyl, anteiso-C17) + 0.010648 Phosphatidylglycerol (15-methyl-hexadecanoyl, iso-C17) + 0.15452 L-phenylalanine + 0.0030965 Protoheme + 0.18435 L-proline + Protein biosynthesis + 0.0030965 Putrescine + 0.0030965 Pyridoxal 5-phosphate + 0.0030965 Ubiquinone-8 + 0.0030965 Riboflavin + RNA transcription + 0.17946 L-serine + 0.0030965 Siroheme + 0.0030965 sulfate + 0.0030965 Spermidine + 0.0030965 5,6,7,8-Tetrahydrofolate + 0.0030965 Thiamine diphosphate + 0.21107 L-threonine + 0.047202 L-tryptophan + 0.12068 L-tyrosine + 0.025011 Undecaprenyl diphosphate + 0.090832 UTP + 0.35223 L-valine + 0.0030965 Zinc -> 0.025011 Peptidoglycan polymer (n-1 subunits) + 40 ADP + 0.0030965 apoprotein + Produced biomass + 0.0030965 Cobinamide + 0.0030965 5,6-Dimethylbenzimidazole + 40 H+ + 39.9969 phosphate + 0.4846 Diphosphate | cytosol | - | - | -
Dimethyl sulfoxide reductase (Menaquinol 8) | Dimethyl sulfoxide + Menaquinol 8 -> Dimethyl sulfide + H2O + Menaquinone 8 | cytosol | 1.8.5.3 | (SEEE6211_RS33155 or SEEE6211_RS32085) and (SEEE6211_RS26960 or SEEE6211_RS32080) and (SEEE6211_RS26955 or SEEE6211_RS32075 or SEEE6211_RS33145) | -
Dimethyl sulfoxide reductase (Menaquinol), periplasmatic | Dimethyl sulfoxide [periplasm] + Menaquinol 8 [cytosol] -> Dimethyl sulfide [periplasm] + H2O [periplasm] + Menaquinone 8 [cytosol] | several | - | - | -
Nitrate reductase (Menaquinol-8), periplasmatic | 2 H+ [cytosol] + Menaquinol 8 [cytosol] + Nitrate [cytosol] -> H2O [cytosol] + 2 H+ [periplasm] + Menaquinone 8 [cytosol] + Nitrite [cytosol] | several | - | - | -
Respiratory nitrate reductase, periplasmic (Menaquinol), periplasmatic | Menaquinol 8 [cytosol] + Nitrate [periplasm] -> H2O [periplasm] + Menaquinone 8 [cytosol] + Nitrite [periplasm] | several | - | - | -
Ammonia-forming cytochrome c nitrite reductase, periplasmic (Ubiquinol), periplasmatic | 2 H+ [periplasm] + Nitrite [periplasm] + 3 Ubiquinol-8 [cytosol] -> 2 H2O [periplasm] + Ammonium [periplasm] + 3 Ubiquinone-8 [cytosol] | several | - | - | -
Trimethylamine N-oxide reductase (menaquinol 8) | H+ + Menaquinol 8 + Trimethylamine N-oxide -> H2O + Menaquinone 8 + trimethylamine | cytosol | 1.6.6.9 | (SEEE6211_RS33145 or SEEE6211_RS32075 or SEEE6211_RS26955) and (SEEE6211_RS26960 or SEEE6211_RS32080) and (SEEE6211_RS32085 or SEEE6211_RS33155) | -
Trimethylamine N-oxide reductase menaquinol 8 (extracellular) irreversible, periplasmatic | H+ [periplasm] + Menaquinol 8 [cytosol] + Trimethylamine N-oxide [periplasm] -> H2O [periplasm] + Menaquinone 8 [cytosol] + trimethylamine [periplasm] | several | - | - | -
Trimethylamine N-oxide reductase demethylmenaquinol 8 (extracellular), periplasmatic | 2-Demethylmenaquinol 8 [cytosol] + H+ [periplasm] + Trimethylamine N-oxide [periplasm] <-> 2-Demethylmenaquinone 8 [cytosol] + H2O [periplasm] + trimethylamine [periplasm] | several | - | - | -
Hydrogenase (Demethylmenaquinone-8: 2 protons) | 2-Demethylmenaquinone 8 + Hydrogen -> 2-Demethylmenaquinol 8 | cytosol | 1.12.99.6 | (SEEE6211_RS41130 or SEEE6211_RS33670 or SEEE6211_RS36435) and (SEEE6211_RS41135 or SEEE6211_RS36450 or SEEE6211_RS33665) | -
Dimethyl sulfoxide reductase (Demethylmenaquinol 8) | 2-Demethylmenaquinol 8 + Dimethyl sulfoxide -> 2-Demethylmenaquinone 8 + Dimethyl sulfide + H2O | cytosol | 1.8.5.3 | (SEEE6211_RS26960 or SEEE6211_RS32080) and (SEEE6211_RS32075 or SEEE6211_RS33145 or SEEE6211_RS26955) and (SEEE6211_RS32085 or SEEE6211_RS33155) | -
NADH dehydrogenase (demethylmenaquinone-8 & 0 protons) | 2-Demethylmenaquinone 8 + H+ + NADH -> 2-Demethylmenaquinol 8 + NAD+ | cytosol | 1.6.5.3 | SEEE6211_RS28290 | -
Dimethyl sulfoxide reductase (2-demethylmenaquinone), periplasmatic | 2-Demethylmenaquinol 8 [cytosol] + Dimethyl sulfoxide [periplasm] -> 2-Demethylmenaquinone 8 [cytosol] + Dimethyl sulfide [periplasm] + H2O [periplasm] | several | - | - | -
Trimethylamine N-oxide reductase (demethylmenaquinol 8) | 2-Demethylmenaquinol 8 + H+ + Trimethylamine N-oxide -> 2-Demethylmenaquinone 8 + H2O + trimethylamine | cytosol | 1.6.6.9 | (SEEE6211_RS32085 or SEEE6211_RS33155) and (SEEE6211_RS32075 or SEEE6211_RS33145 or SEEE6211_RS26955) and (SEEE6211_RS32080 or SEEE6211_RS26960) | -

Genes: SEEE6211_RS33155, SEEE6211_RS32085, SEEE6211_RS26960, SEEE6211_RS32080, SEEE6211_RS26955, SEEE6211_RS32075, SEEE6211_RS33145, SEEE6211_RS41130, SEEE6211_RS33670, SEEE6211_RS36435, SEEE6211_RS41135, SEEE6211_RS36450, SEEE6211_RS33665, SEEE6211_RS28290, 984217.3.3227_51.peg, SEEE6211_RS27110